Organism: Saccharomyces cerevisiae
Category: Metabolic

## Summary
The biosynthesis of cardiolipin (CL) begins in the endoplasmic reticulum. Glycerone phosphate interacts with an NADPH resulting in the release of NADP and glycerol 3-phosphate. Glycerol 3-phosphate reacts with glycerol-3-phosphate O-acyltransferase resulting in the release of 1-acyl-sn-glycerol 3-phosphate (lysophosphatidic acid or LysoPA). The resulting compound reacts with an acyl-CoA via lysophosphatidate acyltransferase, resulting in the release of a phosphatidic acid (PA or 1,2-diacyl-sn-glycerol 3-phosphate). Phosphatidic acid is transported to the mitochondrial outer membrane. Once in, it gets transported into the mitochondrial inner membrane. The phosphatidic acid reacts with cytidine triphosphate through a phosphatidate cytidyltransferase resulting in the release of a CDP-diacylglycerol (CDP-DG). The resulting compound reacts with a glycerol 3-phosphate through a CDP-diacylglycerol-glycerol-3-phosphate 3-phosphatidyltransferase resulting in the release of cytidine monophosphate and phosphatidylglycerophosphate (PGP). PGP reacts with phosphatidylglycerophosphatase GEP4 resulting in the release of phosphatidylglycerol (PG). PG reacts with a CDP-DG through a cardiolipin synthase resulting in the release of CL and cytidine monophosphate. Cardiolipin remodelling begins with the removal of an acyl chain to form 1-monolysocardiolipin (1-MLCL) via the lipase Cld1p. This is followed by the enzyme Taz1p transferring an acyl chain from a phospholipid (e.g. phosphatidylcholine) to reform cardiolipin.

## Reactions
1. Hydrogen Ion + Glycerone phosphate + NADPH => NADP + Glycerol 3-phosphate
2. (2E)-Hexadecenoyl-CoA + Glycerol 3-phosphate => Coenzyme A + 1-palmitoylglycerol 3-phosphate; enzyme: Glycerol-3-phosphate O-acyltransferase (GPT2, SCT1)
3. Palmityl-CoA + 1-palmitoylglycerol 3-phosphate => Coenzyme A + PA(14:0/15:1(9Z)); enzyme: oleoyl-CoA: lysophosphatidate acyltransferase (LOA1, ALE1, TGL4, SLC1, TGL5)
4. Transport: PA(14:0/15:1(9Z)) [Mitochondrial Outer Membrane] => PA(14:0/15:1(9Z)) [Inner Membrane]; transporter: Ups1/Mdm35p heterodimer (UPS1, MDM35)
5. Transport: PA(14:0/15:1(9Z)) [Endoplasmic Reticulum] => PA(14:0/15:1(9Z)) [Mitochondrial Outer Membrane]; transporter: ERMES COMPLEX (MMM1, MDM12, MDM10, MDM34)
6. Cytidine triphosphate + PA(14:0/15:1(9Z)) + Hydrogen Ion => CDP-DG(14:0/15:1(9Z)) + Pyrophosphate; enzyme: Phosphatidate cytidylyltransferase (CDS1, TAM41); EC 2.7.7.41
7. CDP-DG(14:0/15:1(9Z)) + Glycerol 3-phosphate => Cytidine monophosphate + PGP(16:0/16:0) + Hydrogen Ion; enzyme: CDP-diacylglycerol--glycerol-3-phosphate 3-phosphatidyltransferase (PGS1); EC 2.7.8.5
8. Water + PGP(16:0/16:0) => PG(16:0/16:0) + Phosphate; enzyme: Phosphatidylglycerophosphatase GEP4, mitochondrial (GEP4); EC 3.1.3.27
9. PG(16:0/16:0) + CDP-DG(18:1(9Z)/23:1(9Z)) => Cytidine monophosphate + CL(14:0/15:1(9Z)/18:1(9Z)/23:1(9Z)) + Hydrogen Ion; enzyme: Cardiolipin synthase (CMP-forming) (CRD1); EC 2.7.8.41
10. CL(14:0/15:1(9Z)/18:1(9Z)/23:1(9Z)) => CL(14:0/15:1(9Z)/18:1(9Z)/23:1(9Z)) (the change is not specified)
11. CL(14:0/15:1(9Z)/18:1(9Z)/23:1(9Z)) => 1-MLCL(0:0/16:0/16:0/16:0); enzyme: lipase Cldp1 (CENPK1137D_3078)
12. 1-MLCL(0:0/16:0/16:0/16:0) => 2-MLCL(16:0/16:0/16:0/0:0)
13. 2-MLCL(16:0/16:0/16:0/0:0) => 2-MLCL(16:0/16:0/16:0/0:0) (the change is not specified)
14. 2-MLCL(16:0/16:0/16:0/0:0) => CL(14:0/15:1(9Z)/18:1(9Z)/23:1(9Z)); enzyme: transacylase Taz1p (CENPK1137D_1833)

## Proteins
Glycerol-3-phosphate O-acyltransferase 2 (GPT2, P36148); Glycerol-3-phosphate O-acyltransferase 1 (SCT1, P32784); acyl-CoA:lyso-phospholipid acyltransferase (ALE1, Q08548); Probable 1-acyl-sn-glycerol-3-phosphate acyltransferase (SLC1, P33333); Lipase 4 (TGL4, P36165); Lysophosphatidic acid:oleoyl-CoA acyltransferase 1 (LOA1, Q06508); Lipase 5 (TGL5, Q12043); CDP-diacylglycerol--glycerol-3-phosphate 3-phosphatidyltransferase (PGS1, P25578); Phosphatidate cytidylyltransferase, mitochondrial (TAM41, P53230); Phosphatidylglycerophosphatase GEP4, mitochondrial (GEP4, P38812); Protein UPS1, mitochondrial (UPS1, Q05776); Mitochondrial distribution and morphology protein 34 (MDM34, P53083); Phosphatidate cytidylyltransferase (CDS1, P38221); Mitochondrial distribution and morphology protein 35 (MDM35, O60200); Maintenance of mitochondrial morphology protein 1 (MMM1, P41800); Mitochondrial distribution and morphology protein 10 (MDM10, P18409); Mitochondrial distribution and morphology protein 12 (MDM12, Q92328); Cardiolipin synthase (CMP-forming) (CRD1, Q07560); lipase Cldp1 (CENPK1137D_3078, N1P9W4); transacylase Taz1p (CENPK1137D_1833, N1NWI7)

## Metabolites
(2E)-Hexadecenoyl-CoA; 1-MLCL(0:0/16:0/16:0/16:0); 1-palmitoylglycerol 3-phosphate; 2-MLCL(16:0/16:0/16:0/0:0); CDP-DG(14:0/15:1(9Z)); CDP-DG(18:1(9Z)/23:1(9Z)); CL(14:0/15:1(9Z)/18:1(9Z)/23:1(9Z)); Coenzyme A; Cytidine monophosphate; Cytidine triphosphate; Glycerol 3-phosphate; Glycerone phosphate; Hydrogen Ion; NADP; NADPH; PA(14:0/15:1(9Z)); PG(16:0/16:0); PGP(16:0/16:0); Palmityl-CoA; Phosphate; Pyrophosphate; Water

Pathway: Cardiolipin Biosynthesis CL(14:0/15:1(9Z)/18:1(9Z)/23:1(9Z)) (SMP0008087, PW008945)